De Novo Triacylglycerol Biosynthesis TG(14:0/22:6(4Z,7Z,10Z,13Z,16Z,19Z)/22:1(13Z)) (PW169367)

Organism: Rattus norvegicus
Category: Metabolic
Propagated by homology from PW017784

Reactions among these elements
1. Dihydroxyacetone phosphate + NADH => Glycerol 3-phosphate + NAD; catalyst: Glycerol-3-phosphate dehydrogenase [NAD(+)], cytoplasmic
2. Tetradecanoyl-CoA  + Glycerol 3-phosphate => Coenzyme A + LysoPA(14:0/0:0); catalyst: Glycerol-3-phosphate acyltransferase (Gpat2), glycerol-3-phosphate acyltransferase
3. LysoPA(14:0/0:0) + Docosahexaenoyl-CoA => Coenzyme A + PA(14:0/22:6(4Z,7Z,10Z,13Z,16Z,19Z)); catalyst: 1-Acyl-sn-glycerol-3-phosphate acyltransferase
4. PA(14:0/22:6(4Z,7Z,10Z,13Z,16Z,19Z)) + Water => DG(14:0/22:6(4Z,7Z,10Z,13Z,16Z,19Z)/0:0) + Phosphate; catalyst: Phosphatidate phosphatase
5. DG(14:0/22:6(4Z,7Z,10Z,13Z,16Z,19Z)/0:0) + Erucoyl-CoA => TG(14:0/22:6(4Z,7Z,10Z,13Z,16Z,19Z)/22:1(13Z)) + Coenzyme A; catalyst: Diacylglycerol O-acyltransferase

Proteins
Glycerol-3-phosphate dehydrogenase [NAD(+)], cytoplasmic (Gpd1, Q5I0F4)

Metabolites
Coenzyme A; DG(14:0/22:6(4Z,7Z,10Z,13Z,16Z,19Z)/0:0); Dihydroxyacetone phosphate; Docosahexaenoyl-CoA; Erucoyl-CoA; Glycerol 3-phosphate; Hydrogen Ion; LysoPA(14:0/0:0); NAD; NADH; PA(14:0/22:6(4Z,7Z,10Z,13Z,16Z,19Z)); Phosphate; Tetradecanoyl-CoA ; TG(14:0/22:6(4Z,7Z,10Z,13Z,16Z,19Z)/22:1(13Z)); Water

Summary
A triglyceride (TG, triacylglycerol, TAG, or triacylglyceride) is an ester derived from glycerol and three fatty acids. Triglycerides are the main constituents of body fat in humans and other animals, as well as vegetable fat. They are also present in the blood to enable the bidirectional transference of adipose fat and blood glucose from the liver, and are a major component of human skin oils. (Wikipedia) De novo biosynthesis of triglycerides is also known as the phosphatidic acid pathway, and it is mainly associated with the liver and adipose tissue. All membrane-localized enzymes are coloured dark green in the image. First, dihydroxyacetone phosphate (or glycerone phosphate) from glycolysis is used by the cytosolic enzyme glycerol-3-phosphate dehydrogenase [NAD(+)] to synthesize sn-glycerol 3-phosphate. Second, the mitochondrial outer membrane enzyme glycerol-3-phosphate acyltransferase esterifies an acyl-group to the sn-1 position of sn-glycerol 3-phosphate to form 1-acyl-sn-glycerol 3-phosphate (lysophosphatidic acid or LPA). The next three steps are localized to the endoplasmic reticulum membrane. The enzyme 1-acyl-sn-glycerol-3-phosphate acyltransferase converts LPA into phosphatidic acid (1,2-diacyl-sn-glycerol 3-phosphate) by esterifying an acyl-group to the sn-2 position of the glycerol backbone. Next, magnesium-dependent phosphatidate phosphatase catalyzes the conversion of phosphatidic acid into diacylglycerol. Last, the enzyme diacylglycerol O-acyltransferase synthesizes triacylglycerol from diacylglycerol and a fatty acyl-CoA.